A KEGG organism pathway
Organism: Rhodococcus sp. M8-35 (Prokaryotes > Bacteria > Actinomycetota > Rhodococcus)
Derived from the reference map by orthology, which does not show that the pathway is active here.
Only part of this genome's gene assignments is listed here.

## Reactions
1-Deoxy-D-xylulose 5-phosphate => 2-C-Methyl-D-erythritol 4-phosphate. 2-C-Methyl-D-erythritol 4-phosphate + NADP+ <=> 1-Deoxy-D-xylulose 5-phosphate + NADPH + H+ (R05688, EC 1.1.1.267). Catalysed by 1-deoxy-D-xylulose-5-phosphate reductoisomerase: dxr (QWU03_01910).
2-C-Methyl-D-erythritol 2,4-cyclodiphosphate => 1-Hydroxy-2-methyl-2-butenyl 4-diphosphate. 2-C-Methyl-D-erythritol 2,4-cyclodiphosphate + 2 Reduced ferredoxin <=> 1-Hydroxy-2-methyl-2-butenyl 4-diphosphate + H2O + 2 Oxidized ferredoxin (R08689, EC 1.17.7.1). Catalysed by (E)-4-hydroxy-3-methylbut-2-enyl-diphosphate synthase: ispG (QWU03_01920).
2-C-Methyl-D-erythritol 2,4-cyclodiphosphate => 1-Hydroxy-2-methyl-2-butenyl 4-diphosphate. 1-Hydroxy-2-methyl-2-butenyl 4-diphosphate + H2O + Oxidized flavodoxin <=> 2-C-Methyl-D-erythritol 2,4-cyclodiphosphate + Reduced flavodoxin (R10859, EC 1.17.7.3). Catalysed by (E)-4-hydroxy-3-methylbut-2-enyl-diphosphate synthase: ispG.

This pathway is Terpenoid backbone biosynthesis - Rhodococcus sp. M8-35.
KEGG pathway rhmz00900
Class: Metabolism > Metabolism of terpenoids and polyketides
